Transport, extracellular in an organism or community that the file does not name
Subsystem of SRR9274600.asm1 (Gibbons-Lab/2021_microbiome_course_data), a genome-scale metabolic model of an organism or community that the file does not name. It holds 42 reactions and 32 genes.
The model file names no subsystems; reactions are grouped by the subsystem or pathway that their identifiers have in BiGG, VMH, KEGG or MetaCyc, so a group may be only a fragment of its pathway.

1. Acetaldehyde reversible transport (ACALDt)
   Acetaldehyde [extracellular space] <=> Acetaldehyde [cytosol]
   Genes: none (spontaneous)

2. L alanine reversible transport via proton symport (ALAt2r)
   L-Alanine [extracellular space] + H+ [extracellular space] => L-Alanine [cytosol] + H+ [cytosol]
   Genes: k141_180_4

3. Alanine-Sodium symporter (ALAt4)
   L-Alanine [extracellular space] + Sodium [extracellular space] => L-Alanine [cytosol] + Sodium [cytosol]
   Genes: k141_180_4 or k141_94_155

4. L-asparagine transport in via sodium symport (ASNt4)
   L-Asparagine [extracellular space] + Sodium [extracellular space] => L-Asparagine [cytosol] + Sodium [cytosol]
   Genes: k141_94_155

5. Benzoate transport (diffusion) (BZt)
   Benzoate [extracellular space] <=> Benzoate [cytosol]
   Genes: none (spontaneous)

6. CAATPS
   ATP [cytosol] + 2 Calcium [cytosol] + H2O [cytosol] => ADP [cytosol] + 2 Calcium [extracellular space] + H+ [extracellular space] + Phosphate [cytosol]
   Genes: k141_103_31

7. CO2 transporter via diffusion (CO2t)
   CO2 [extracellular space] <=> CO2 [cytosol]
   Genes: none (spontaneous)

8. Deoxyribose transport via ABC system (DRIBabc)
   ATP [cytosol] + Deoxyribose [extracellular space] + H2O [cytosol] => ADP [cytosol] + Deoxyribose [cytosol] + H+ [cytosol] + Phosphate [cytosol]
   Genes: k141_21_83

9. D lactate transport via proton symport (D_LACt2)
   H+ [extracellular space] + D-Lactate [extracellular space] => H+ [cytosol] + D-Lactate [cytosol]
   Genes: k141_202_111

10. Iron  II  transport (FE2t)
   Fe2+ [extracellular space] => Fe2+ [cytosol]
   Genes: k141_155_24 or k141_180_22 or k141_21_93 or k141_33_5

11. Glycoaldehydye reversible transport (GCALDt)
   Glycolaldehyde [extracellular space] <=> Glycolaldehyde [cytosol]

12. D-glucose transport in via proton symport (GLCt2)
   D-Glucose [extracellular space] + H+ [extracellular space] => D-Glucose [cytosol] + H+ [cytosol]
   Genes: k141_125_80 or k141_94_111

13. Glyceraldehyde facilitated diffusion (GLYALDt)
   D-Glyceraldehyde [extracellular space] <=> D-Glyceraldehyde [cytosol]
   Genes: k141_155_1

14. Glycolate transport via diffusion (GLYCLTt)
   Glycolate [extracellular space] <=> Glycolate [cytosol]

15. Glycolate transport via proton symport, reversible (GLYCLTt2r)
   Glycolate [extracellular space] + H+ [extracellular space] => Glycolate [cytosol] + H+ [cytosol]
   Genes: k141_202_111

16. Glycerol transport via channel (GLYCt)
   Glycerol [cytosol] <=> Glycerol [extracellular space]
   Genes: k141_155_1

17. Glycine reversible transport via proton symport (GLYt2r)
   Glycine [extracellular space] + H+ [extracellular space] => Glycine [cytosol] + H+ [cytosol]
   Genes: k141_180_4

18. Glycine transport via sodium symport (GLYt4)
   Glycine [extracellular space] + Sodium [extracellular space] => Glycine [cytosol] + Sodium [cytosol]
   Genes: k141_94_155

19. Guanine transport (GUAt)
   Guanine [extracellular space] <=> Guanine [cytosol]
   Genes: k141_188_2

20. H2O transport via diffusion (H2Ot)
   H2O [extracellular space] <=> H2O [cytosol]
   Genes: k141_125_80 or k141_155_1 or k141_159_80 (can also be spontaneous)

21. Potassium reversible transport  via proton symport (Kt2r)
   H+ [extracellular space] + Potassium [extracellular space] => H+ [cytosol] + Potassium [cytosol]
   Genes: k141_138_7 or (k141_138_7 and k141_189_31)

22. Lactose transport via proton symport (LCTSt)
   H+ [extracellular space] + Lactose [extracellular space] => H+ [cytosol] + Lactose [cytosol]

23. L lactate reversible transport via proton symport (L_LACt2r)
   H+ [extracellular space] + L-Lactate [extracellular space] => H+ [cytosol] + L-Lactate [cytosol]
   Genes: k141_202_111

24. D mannose transport in via proton symport (MANt2)
   H+ [extracellular space] + D-Mannose [extracellular space] => H+ [cytosol] + D-Mannose [cytosol]
   Genes: k141_125_1

25. Sodium transport (uniport) (NAt)
   Sodium [extracellular space] => Sodium [cytosol]
   Genes: k141_125_80 or k141_125_91

26. Sodium proton antiporter  HNA is 11 (NAt3_1)
   H+ [extracellular space] + Sodium [cytosol] => H+ [cytosol] + Sodium [extracellular space]
   Genes: k141_125_157 or k141_148_36 or k141_200_83 or k141_75_16

27. Ammonia reversible transport (NH4t)
   Ammonium [extracellular space] <=> Ammonium [cytosol]
   Genes: k141_189_26

28. NO transport (diffusion) (NOt)
   Nitric oxide [extracellular space] <=> Nitric oxide [cytosol]

29. Octadecenoate  n C181  transport in via uniport (OCDCEAt)
   Octadecenoate (n-C18:1) [extracellular space] <=> Octadecenoate (n-C18:1) [cytosol]

30. Phenylacetaldehyde transport  extracellular (PACALDt)
   Phenylacetaldehyde [cytosol] <=> Phenylacetaldehyde [extracellular space]

31. Heme transport (PHEMEt)
   Protoheme [extracellular space] <=> Protoheme [cytosol]

32. Phosphate reversible transport via symport (PIt2r)
   H+ [extracellular space] + Phosphate [extracellular space] => H+ [cytosol] + Phosphate [cytosol]
   Genes: k141_18_12 or k141_56_27

33. Pantothenate reversible transport via proton symport (PNTOt2)
   H+ [extracellular space] + (R)-Pantothenate [extracellular space] => H+ [cytosol] + (R)-Pantothenate [cytosol]
   Genes: k141_51_93

34. L proline reversible transport via proton symport (PROt2r)
   H+ [extracellular space] + L-Proline [extracellular space] => H+ [cytosol] + L-Proline [cytosol]
   Genes: k141_31_9

35. Na+/Proline-L symporter (PROt4)
   Sodium [extracellular space] + L-Proline [extracellular space] => Sodium [cytosol] + L-Proline [cytosol]
   Genes: k141_125_91

36. Putrescine/ornithine antiporter (PTRCORNt7)
   Ornithine [cytosol] + Putrescine [extracellular space] <=> Ornithine [extracellular space] + Putrescine [cytosol]

37. Spermidine transport in via proton antiport (SPMDt3i)
   H+ [extracellular space] + Spermidine [cytosol] => H+ [cytosol] + Spermidine [extracellular space]

38. Succinate transport via proton symport (SUCCt2r)
   H+ [extracellular space] + Succinate [extracellular space] => H+ [cytosol] + Succinate [cytosol]
   Genes: k141_194_8

39. Thymine reversible transport via facilated diffusion (THYMt)
   Thymine [extracellular space] <=> Thymine [cytosol]
   Genes: k141_188_2

40. Uracil transport via facilated diffusion (URAt)
   Uracil [extracellular space] <=> Uracil [cytosol]
   Genes: k141_188_2 or k141_200_120

41. Urea transport via facilitate diffusion (UREAt)
   Urea [extracellular space] <=> Urea [cytosol]
   Genes: k141_109_174 or k141_125_80 or k141_125_91 or k141_155_1

42. D xylose reversible transport (XYLt)
   D-Xylose [extracellular space] <=> D-Xylose [cytosol]
   Genes: k141_110_1 or k141_57_91